L-arginine biosynthesis II (acetyl cycle) in Eubacterium limosum
Subsystem of Generated by homology with MetaCyc database (JunGeng/Microbiota-D3), a genome-scale metabolic model of Eubacterium limosum. It holds 5 reactions and 7 genes.

- 2-oxoglutarate + N-acetyl-L-ornithine <-> N-acetyl-L-glutamate 5-semialdehyde + L-glutamate in the system. acetylornithine aminotransferase;acetylornithine transaminase;N-acetylornithine aminotransferase (EC 2.6.1.11), encoded by B2M23_RS17655 [WP_038351653.1].
- 2 ATP + L-glutamine + hydrogencarbonate + H2O -> 2 ADP + carbamoyl phosphate + L-glutamate + 2 H+ + phosphate in the system. carbamoyl phosphate synthase;carbamoyl-phosphate synthetase;carbamoyl phosphate synthetase;glutamine-dependent carbamoyl-phosphate synthase;carbamoyl-phosphate synthase (glutamine-hydrolysing) (EC 6.3.5.5), encoded by pyrB [WP_038352474.1] or carB [WP_038353655.1] or carA [WP_038353656.1].
- carbamoyl phosphate + L-ornithine <-> L-citrulline + H+ + phosphate in the system. L-ornithine carbamoyltransferase;ornithine carbamoyltransferase, catabolic (EC 2.1.3.3), encoded by argF [WP_038350911.1].
- ATP + L-aspartate + L-citrulline -> AMP + L-arginino-succinate + diphosphate + H+ in the system. arginosuccinate synthetase;argininosuccinate synthase (EC 6.3.4.5), encoded by B2M23_RS17635 [WP_013380482.1].
- L-arginino-succinate <-> L-arginine + fumarate in the system. argininosuccinate lyase;argininosuccinase (EC 4.3.2.1), encoded by argH [WP_038351657.1].